model_modified (SysBioChalmers/EnzymeConstrained_humanModels): Carnitine shuttle (mitochondrial)
Organism: Homo sapiens
109 reactions and 6 genes.

- CoA + O-butanoylcarnitine ⇌ butyryl-CoA + L-carnitine in the mitochondria. HMR_0161 (EC 2.3.1.7), encoded by CRAT or CPT2. PMID 12133002, 4475632, 5810070.
- L-carnitine [cytosol] + O-butanoylcarnitine [mitochondria] ⇌ L-carnitine [mitochondria] + O-butanoylcarnitine [cytosol]. HMR_0160, encoded by SLC25A20. PMID 14598172, 18406340, 6361812, 8132483, 1735445, 1988962, 2351134, 2355017, 7892212.
- L-carnitine [mitochondria] + L-octanoylcarnitine [cytosol] ⇌ L-carnitine [cytosol] + L-octanoylcarnitine [mitochondria]. HMR_0162, encoded by SLC25A20. PMID 14598172, 18406340, 6361812, 8132483, 1735445, 1988962, 2351134, 2355017, 7892212.
- L-carnitine [cytosol] + O-propanoylcarnitine [mitochondria] ⇌ L-carnitine [mitochondria] + O-propanoylcarnitine [cytosol]. HMR_2596, encoded by SLC25A20 or SLC25A29. PMID 14598172, 18406340, 6361812, 8132483, 1735445, 1988962, 2351134, 2355017, 7892212.
- CoA + L-octanoylcarnitine ⇌ L-carnitine + octanoyl-CoA in the mitochondria. HMR_0163 (EC 2.3.1.137), encoded by CROT. PMID 1735445, 1988962, 2355017, 6361812, 7892212.
- L-carnitine [mitochondria] + O-acetylcarnitine [cytosol] → L-carnitine [cytosol] + O-acetylcarnitine [mitochondria]. HMR_2592, encoded by SLC25A20 or SLC25A29. PMID 14598172, 18406340, 6361812, 8132483, 1735445, 1988962, 2351134, 2355017, 7892212.
- dodecanoylcarnitine [mitochondria] + L-carnitine [cytosol] ⇌ dodecanoylcarnitine [cytosol] + L-carnitine [mitochondria]. HMR 2603, encoded by SLC25A20 or SLC25A29 or SLC22A4.
- CoA + O-acetylcarnitine ⇌ acetyl-CoA + L-carnitine in the mitochondria. HMR_2593 (EC 2.3.1.7), encoded by CRAT or CPT2. PMID 14598172, 2351134, 6361812, 8132483.
- CoA + O-propanoylcarnitine ⇌ L-carnitine + propanoyl-CoA in the mitochondria. HMR_2598 (EC 2.3.1.7), encoded by CRAT or CPT2. PMID 12133002, 4475632, 5810070.
- L-carnitine [mitochondria] + malonyl-carnitin [cytosol] → L-carnitine [cytosol] + malonyl-carnitin [mitochondria]. HMR_2600, encoded by SLC25A20 or SLC25A29 or SLC22A4. PMID 14598172, 18406340, 6361812, 8132483, 1735445, 1988962, 2351134, 2355017, 7892212.
- L-carnitine [cytosol] + tridecanoylcarnitine [mitochondria] ⇌ L-carnitine [mitochondria] + tridecanoylcarnitine [cytosol]. HMR_2606, encoded by SLC25A20 or SLC25A29 or SLC22A4.
- CoA + malonyl-carnitin ⇌ L-carnitine + malonyl-CoA in the mitochondria. HMR_2601 (EC 2.3.1.7), encoded by CRAT or CPT2. PMID 1735445, 1988962, 2355017, 6361812, 7892212.
- CoA + dodecanoylcarnitine ⇌ lauroyl-CoA + L-carnitine in the mitochondria. Carnitine O-Acetyltransferase (EC 2.3.1.7), encoded by CRAT or CPT2.
- CoA + tridecanoylcarnitine ⇌ L-carnitine + tridecanoyl-CoA in the mitochondria. HMR_2607 (EC 2.3.1.7), encoded by CRAT or CPT2.
- L-carnitine [cytosol] + tetradecanoylcarnitine [mitochondria] ⇌ L-carnitine [mitochondria] + tetradecanoylcarnitine [cytosol]. HMR 2609, encoded by SLC25A20 or SLC25A29 or SLC22A4.
- CoA + tetradecanoylcarnitine ⇌ L-carnitine + myristoyl-CoA in the mitochondria. Carnitine O-Acetyltransferase (EC 2.3.1.7), encoded by CRAT or CPT2.
- L-carnitine [cytosol] + tetradecenoylcarnitine(5) [mitochondria] ⇌ L-carnitine [mitochondria] + tetradecenoylcarnitine(5) [cytosol]. HMR_2612, encoded by SLC25A20 or SLC25A29 or SLC22A4.
- (9E)-tetradecenoyl-CoA + L-carnitine ⇌ CoA + tetradecenoylcarnitine(5) in the mitochondria. Carnitine O-Acetyltransferase (EC 2.3.1.7), encoded by CRAT or CPT2.
- L-carnitine [cytosol] + tetradecenoylcarnitine(7) [mitochondria] ⇌ L-carnitine [mitochondria] + tetradecenoylcarnitine(7) [cytosol]. HMR_2616, encoded by SLC25A20 or SLC25A29 or SLC22A4.
- (7Z)-tetradecenoyl-CoA + L-carnitine ⇌ CoA + tetradecenoylcarnitine(7) in the mitochondria. HMR_2618 (EC 2.3.1.7), encoded by CRAT or CPT2.
- L-carnitine [cytosol] + tetradecenoylcarnitine(9) [mitochondria] ⇌ L-carnitine [mitochondria] + tetradecenoylcarnitine(9) [cytosol]. HMR 2621, encoded by SLC25A20 or SLC25A29 or SLC22A4.
- 5-tetradecenoyl-CoA + L-carnitine ⇌ CoA + tetradecenoylcarnitine(9) in the mitochondria. Carnitine O-Acetyltransferase (EC 2.3.1.7), encoded by CRAT or CPT2.
- L-carnitine [cytosol] + pentadecanoylcarnitine [mitochondria] ⇌ L-carnitine [mitochondria] + pentadecanoylcarnitine [cytosol]. HMR 2624, encoded by SLC25A20 or SLC25A29 or SLC22A4.
- CoA + pentadecanoylcarnitine ⇌ L-carnitine + pentadecanoyl-CoA in the mitochondria. HMR_2625 (EC 2.3.1.7), encoded by CRAT or CPT2.
- L-carnitine [cytosol] + L-palmitoylcarnitine [mitochondria] ⇌ L-carnitine [mitochondria] + L-palmitoylcarnitine [cytosol]. HMR_2629, encoded by SLC25A20 or SLC25A29 or SLC22A4. PMID 14598172, 18406340, 6361812, 8132483, 1735445, 1988962, 2351134, 2355017, 7892212, 9399886.
- CoA + L-palmitoylcarnitine ⇌ L-carnitine + palmitoyl-CoA in the mitochondria. HMR_2630 (EC 2.3.1.7), encoded by CRAT or CPT2. PMID 1735445, 1988962, 2355017, 6361812, 7892212, 7711730.
- hexadecenoylcarnitine(9) [mitochondria] + L-carnitine [cytosol] ⇌ hexadecenoylcarnitine(9) [cytosol] + L-carnitine [mitochondria]. HMR 2634, encoded by SLC25A20 or SLC25A29 or SLC22A4.
- 7-hexadecenoyl-CoA + L-carnitine ⇌ CoA + hexadecenoylcarnitine(9) in the mitochondria. Carnitine O-Acetyltransferase (EC 2.3.1.7), encoded by CRAT or CPT2.
- L-carnitine [cytosol] + palmitoleoyl-carnitine [mitochondria] ⇌ L-carnitine [mitochondria] + palmitoleoyl-carnitine [cytosol]. HMR_2638, encoded by SLC25A20 or SLC25A29 or SLC22A4. PMID 14598172, 18406340, 6361812, 8132483, 1735445, 1988962, 2351134, 2355017, 7892212.
- CoA + palmitoleoyl-carnitine ⇌ L-carnitine + palmitoleoyl-CoA in the mitochondria. HMR_2640 (EC 2.3.1.7), encoded by CRAT or CPT2. PMID 1735445, 1988962, 2355017, 6361812, 7892212.
- heptadecanoylcarnitine [mitochondria] + L-carnitine [cytosol] ⇌ heptadecanoylcarnitine [cytosol] + L-carnitine [mitochondria]. HMR 2644, encoded by SLC25A20 or SLC25A29 or SLC22A4.
- CoA + heptadecanoylcarnitine ⇌ heptadecanoyl-CoA + L-carnitine in the mitochondria. HMR_2646 (EC 2.3.1.7), encoded by CRAT or CPT2.
- heptadecenoylcarnitine(7) [mitochondria] + L-carnitine [cytosol] ⇌ heptadecenoylcarnitine(7) [cytosol] + L-carnitine [mitochondria]. HMR 2649, encoded by SLC25A20 or SLC25A29 or SLC22A4.
- (10Z)-heptadecenoyl-CoA + L-carnitine ⇌ CoA + heptadecenoylcarnitine(7) in the mitochondria. Carnitine O-Acetyltransferase (EC 2.3.1.7), encoded by CRAT or CPT2.
- heptadecenoylcarnitine(8) [mitochondria] + L-carnitine [cytosol] ⇌ heptadecenoylcarnitine(8) [cytosol] + L-carnitine [mitochondria]. HMR 2652, encoded by SLC25A20 or SLC25A29 or SLC22A4.
- 9-heptadecenoyl-CoA + L-carnitine ⇌ CoA + heptadecenoylcarnitine(8) in the mitochondria. Carnitine O-Acetyltransferase (EC 2.3.1.7), encoded by CRAT or CPT2.
- L-carnitine [cytosol] + stearoylcarnitine [mitochondria] ⇌ L-carnitine [mitochondria] + stearoylcarnitine [cytosol]. HMR_2655, encoded by SLC25A20 or SLC25A29 or SLC22A4.
- CoA + stearoylcarnitine ⇌ L-carnitine + stearoyl-CoA in the mitochondria. HMR_2656 (EC 2.3.1.7), encoded by CRAT or CPT2.
- L-carnitine [cytosol] + octadecenoylcarnitine(5) [mitochondria] ⇌ L-carnitine [mitochondria] + octadecenoylcarnitine(5) [cytosol]. HMR_2658, encoded by SLC25A20 or SLC25A29 or SLC22A4.
- (13Z)-octadecenoyl-CoA + L-carnitine ⇌ CoA + octadecenoylcarnitine(5) in the mitochondria. Carnitine O-Acetyltransferase (EC 2.3.1.7), encoded by CRAT or CPT2.
- L-carnitine [cytosol] + octadecenoylcarnitine(7) [mitochondria] ⇌ L-carnitine [mitochondria] + octadecenoylcarnitine(7) [cytosol]. HMR 2661, encoded by SLC25A20 or SLC25A29 or SLC22A4.
- CoA + octadecenoylcarnitine(7) ⇌ cis-vaccenoyl-CoA + L-carnitine in the mitochondria. HMR_2662 (EC 2.3.1.7), encoded by CRAT or CPT2.
- L-carnitine [cytosol] + L-oleoylcarnitine [mitochondria] ⇌ L-carnitine [mitochondria] + L-oleoylcarnitine [cytosol]. HMR_2664, encoded by SLC25A20 or SLC25A29 or SLC22A4. PMID 14598172, 18406340, 6361812, 8132483, 1735445, 1988962, 2351134, 2355017, 7892212.
- CoA + L-oleoylcarnitine ⇌ L-carnitine + oleoyl-CoA in the mitochondria. HMR_2665 (EC 2.3.1.7), encoded by CRAT or CPT2. PMID 1735445, 1988962, 2355017, 6361812, 7892212.
- (9E)-octadecenoylcarnitine [cytosol] + L-carnitine [mitochondria] ⇌ (9E)-octadecenoylcarnitine [mitochondria] + L-carnitine [cytosol]. HMR 2667, encoded by SLC25A20 or SLC25A29 or SLC22A4.
- (9E)-octadecenoyl-CoA + L-carnitine ⇌ (9E)-octadecenoylcarnitine + CoA in the mitochondria. Carnitine O-Acetyltransferase (EC 2.3.1.7), encoded by CRAT or CPT2.
- L-carnitine [cytosol] + octadecenoylcarnitine(11) [mitochondria] ⇌ L-carnitine [mitochondria] + octadecenoylcarnitine(11) [cytosol]. HMR 2670, encoded by SLC25A20 or SLC25A29 or SLC22A4.
- (7Z)-octadecenoyl-CoA + L-carnitine ⇌ CoA + octadecenoylcarnitine(11) in the mitochondria. Carnitine O-Acetyltransferase (EC 2.3.1.7), encoded by CRAT or CPT2.
- (6Z,9Z)-octadecadienoylcarnitine [cytosol] + L-carnitine [mitochondria] ⇌ (6Z,9Z)-octadecadienoylcarnitine [mitochondria] + L-carnitine [cytosol]. HMR 2673, encoded by SLC25A20 or SLC25A29 or SLC22A4.
- (6Z,9Z)-octadecadienoyl-CoA + L-carnitine ⇌ (6Z,9Z)-octadecadienoylcarnitine + CoA in the mitochondria. HMR_2674 (EC 2.3.1.7), encoded by CRAT or CPT2.
- L-carnitine [cytosol] + nonadecanoylcarnitine [mitochondria] ⇌ L-carnitine [mitochondria] + nonadecanoylcarnitine [cytosol]. HMR 2676, encoded by SLC25A20 or SLC25A29 or SLC22A4.
- CoA + nonadecanoylcarnitine ⇌ L-carnitine + nonadecanoyl-CoA in the mitochondria. Carnitine O-Acetyltransferase (EC 2.3.1.7), encoded by CRAT or CPT2.
- eicosanoylcarnitine [mitochondria] + L-carnitine [cytosol] ⇌ eicosanoylcarnitine [cytosol] + L-carnitine [mitochondria]. HMR 2679, encoded by SLC25A20 or SLC25A29 or SLC22A4.
- CoA + eicosanoylcarnitine ⇌ eicosanoyl-CoA + L-carnitine in the mitochondria. HMR_2680 (EC 2.3.1.7), encoded by CRAT or CPT2.
- eicosenoylcarnitine(7) [mitochondria] + L-carnitine [cytosol] ⇌ eicosenoylcarnitine(7) [cytosol] + L-carnitine [mitochondria]. HMR 2682, encoded by SLC25A20 or SLC25A29 or SLC22A4.
- (13Z)-eicosenoyl-CoA + L-carnitine ⇌ CoA + eicosenoylcarnitine(7) in the mitochondria. Carnitine O-Acetyltransferase (EC 2.3.1.7), encoded by CRAT or CPT2.
- eicosenoylcarnitine(9) [mitochondria] + L-carnitine [cytosol] ⇌ eicosenoylcarnitine(9) [cytosol] + L-carnitine [mitochondria]. HMR 2685, encoded by SLC25A20 or SLC25A29 or SLC22A4.
- (11Z)-eicosenoyl-CoA + L-carnitine ⇌ CoA + eicosenoylcarnitine(9) in the mitochondria. Carnitine O-Acetyltransferase (EC 2.3.1.7), encoded by CRAT or CPT2.
- eicosenoylcarnitine(11) [mitochondria] + L-carnitine [cytosol] ⇌ eicosenoylcarnitine(11) [cytosol] + L-carnitine [mitochondria]. HMR 2688, encoded by SLC25A20 or SLC25A29 or SLC22A4.
- 9-eicosenoyl-CoA + L-carnitine ⇌ CoA + eicosenoylcarnitine(11) in the mitochondria. Carnitine O-Acetyltransferase (EC 2.3.1.7), encoded by CRAT or CPT2.
- (8Z,11Z)-eicosadienoylcarnitine [cytosol] + L-carnitine [mitochondria] ⇌ (8Z,11Z)-eicosadienoylcarnitine [mitochondria] + L-carnitine [cytosol]. HMR 2691, encoded by SLC25A20 or SLC25A29 or SLC22A4.
- (8Z,11Z)-eicosadienoyl-CoA + L-carnitine ⇌ (8Z,11Z)-eicosadienoylcarnitine + CoA in the mitochondria. Carnitine O-Acetyltransferase (EC 2.3.1.7), encoded by CRAT or CPT2.
- (5Z,8Z,11Z)-eicosatrienoylcarnitine [cytosol] + L-carnitine [mitochondria] ⇌ (5Z,8Z,11Z)-eicosatrienoylcarnitine [mitochondria] + L-carnitine [cytosol]. HMR 2695, encoded by SLC25A20 or SLC25A29 or SLC22A4.
- (5Z,8Z,11Z)-eicosatrienoyl-CoA + L-carnitine ⇌ (5Z,8Z,11Z)-eicosatrienoylcarnitine + CoA in the mitochondria. Carnitine O-Acetyltransferase (EC 2.3.1.7), encoded by CRAT or CPT2.
- heneicosanoylcarnitine [mitochondria] + L-carnitine [cytosol] ⇌ heneicosanoylcarnitine [cytosol] + L-carnitine [mitochondria]. HMR 2700, encoded by SLC25A20 or SLC25A29 or SLC22A4.
- CoA + heneicosanoylcarnitine ⇌ heneicosanoyl-CoA + L-carnitine in the mitochondria. Carnitine O-Acetyltransferase (EC 2.3.1.7), encoded by CRAT or CPT2.
- docosanoylcarnitine [mitochondria] + L-carnitine [cytosol] ⇌ docosanoylcarnitine [cytosol] + L-carnitine [mitochondria]. HMR 2703, encoded by SLC25A20 or SLC25A29 or SLC22A4.
- CoA + docosanoylcarnitine ⇌ docosanoyl-CoA + L-carnitine in the mitochondria. Carnitine O-Acetyltransferase (EC 2.3.1.7), encoded by CRAT or CPT2.
- docosenoylcarnitine [mitochondria] + L-carnitine [cytosol] ⇌ docosenoylcarnitine [cytosol] + L-carnitine [mitochondria]. HMR 2706, encoded by SLC25A20 or SLC25A29 or SLC22A4.
- (13Z)-docosenoyl-CoA + L-carnitine ⇌ CoA + docosenoylcarnitine in the mitochondria. Carnitine O-Acetyltransferase (EC 2.3.1.7), encoded by CRAT or CPT2.
- docosenoylcarnitine(11) [mitochondria] + L-carnitine [cytosol] ⇌ docosenoylcarnitine(11) [cytosol] + L-carnitine [mitochondria]. HMR 2709, encoded by SLC25A20 or SLC25A29 or SLC22A4.
- (11Z)-docosenoyl-CoA + L-carnitine ⇌ CoA + docosenoylcarnitine(11) in the mitochondria. Carnitine O-Acetyltransferase (EC 2.3.1.7), encoded by CRAT or CPT2.
- L-carnitine [cytosol] + octadecatrienoylcarnitine [mitochondria] ⇌ L-carnitine [mitochondria] + octadecatrienoylcarnitine [cytosol]. HMR 2712, encoded by SLC25A20 or SLC25A29 or SLC22A4.
- CoA + octadecatrienoylcarnitine ⇌ L-carnitine + linolenoyl-CoA in the mitochondria. Carnitine O-Acetyltransferase (EC 2.3.1.7), encoded by CRAT or CPT2.
- (6Z,9Z,12Z,15Z)-octadecatetraenoylcarnitine [cytosol] + L-carnitine [mitochondria] ⇌ (6Z,9Z,12Z,15Z)-octadecatetraenoylcarnitine [mitochondria] + L-carnitine [cytosol]. HMR 2715, encoded by SLC25A20 or SLC25A29 or SLC22A4.
- (6Z,9Z,12Z,15Z)-octadecatetraenoyl-CoA + L-carnitine ⇌ (6Z,9Z,12Z,15Z)-octadecatetraenoylcarnitine + CoA in the mitochondria. HMR_2716 (EC 2.3.1.7), encoded by CRAT or CPT2.
- (8Z,11Z,14Z,17Z)-eicosatetraenoylcarnitine [cytosol] + L-carnitine [mitochondria] ⇌ (8Z,11Z,14Z,17Z)-eicosatetraenoylcarnitine [mitochondria] + L-carnitine [cytosol]. HMR 2718, encoded by SLC25A20 or SLC25A29 or SLC22A4.
- (8Z,11Z,14Z,17Z)-eicosatetraenoyl-CoA + L-carnitine ⇌ (8Z,11Z,14Z,17Z)-eicosatetraenoylcarnitine + CoA in the mitochondria. HMR_2719 (EC 2.3.1.7), encoded by CRAT or CPT2.
- (5Z,8Z,11Z,14Z,17Z)-eicosapentaenoylcarnitine [cytosol] + L-carnitine [mitochondria] ⇌ (5Z,8Z,11Z,14Z,17Z)-eicosapentaenoylcarnitine [mitochondria] + L-carnitine [cytosol]. HMR 2722, encoded by SLC25A20 or SLC25A29 or SLC22A4.
- (5Z,8Z,11Z,14Z,17Z)-eicosapentaenoyl-CoA + L-carnitine ⇌ (5Z,8Z,11Z,14Z,17Z)-eicosapentaenoylcarnitine + CoA in the mitochondria. HMR_2724 (EC 2.3.1.7), encoded by CRAT or CPT2.
- (7Z,10Z,13Z,16Z,19Z)-docosapentaenoylcarnitine [cytosol] + L-carnitine [mitochondria] ⇌ (7Z,10Z,13Z,16Z,19Z)-docosapentaenoylcarnitine [mitochondria] + L-carnitine [cytosol]. HMR 2727, encoded by SLC25A20 or SLC25A29 or SLC22A4.
- (7Z,10Z,13Z,16Z,19Z)-docosapentaenoyl-CoA + L-carnitine ⇌ (7Z,10Z,13Z,16Z,19Z)-docosapentaenoylcarnitine + CoA in the mitochondria. HMR_2729 (EC 2.3.1.7), encoded by CRAT or CPT2.
- docosahexaenoylcarnitine [mitochondria] + L-carnitine [cytosol] ⇌ docosahexaenoylcarnitine [cytosol] + L-carnitine [mitochondria]. HMR 2731, encoded by SLC25A20 or SLC25A29 or SLC22A4.
- (4Z,7Z,10Z,13Z,16Z,19Z)-docosahexaenoyl-CoA + L-carnitine ⇌ CoA + docosahexaenoylcarnitine in the mitochondria. HMR_2732 (EC 2.3.1.7), encoded by CRAT or CPT2.
- (11Z,14Z,17Z)-eicosatrienoylcarnitine [cytosol] + L-carnitine [mitochondria] ⇌ (11Z,14Z,17Z)-eicosatrienoylcarnitine [mitochondria] + L-carnitine [cytosol]. HMR 2734, encoded by SLC25A20 or SLC25A29 or SLC22A4.
- (11Z,14Z,17Z)-eicosatrienoyl-CoA + L-carnitine ⇌ (11Z,14Z,17Z)-eicosatrienoylcarnitine + CoA in the mitochondria. Carnitine O-Acetyltransferase (EC 2.3.1.7), encoded by CRAT or CPT2.
- 13,16,19-docosatrienoylcarnitine [cytosol] + L-carnitine [mitochondria] ⇌ 13,16,19-docosatrienoylcarnitine [mitochondria] + L-carnitine [cytosol]. HMR 2737, encoded by SLC25A20 or SLC25A29 or SLC22A4.
- 13,16,19-docosatrienoyl-CoA + L-carnitine ⇌ 13,16,19-docosatrienoylcarnitine + CoA in the mitochondria. Carnitine O-Acetyltransferase (EC 2.3.1.7), encoded by CRAT or CPT2.
- 10,13,16,19-docosatetraenoylcarnitine [cytosol] + L-carnitine [mitochondria] ⇌ 10,13,16,19-docosatetraenoylcarnitine [mitochondria] + L-carnitine [cytosol]. HMR 2740, encoded by SLC25A20 or SLC25A29 or SLC22A4.
- 10,13,16,19-docosatetraenoyl-CoA + L-carnitine ⇌ 10,13,16,19-docosatetraenoylcarnitine + CoA in the mitochondria. Carnitine O-Acetyltransferase (EC 2.3.1.7), encoded by CRAT or CPT2.
- L-carnitine [cytosol] + linoleic-carnitine [mitochondria] ⇌ L-carnitine [mitochondria] + linoleic-carnitine [cytosol]. HMR_2744, encoded by SLC25A20 or SLC25A29 or SLC22A4.
- gamma-linolenoylcarnitine [mitochondria] + L-carnitine [cytosol] ⇌ gamma-linolenoylcarnitine [cytosol] + L-carnitine [mitochondria]. HMR_2748, encoded by SLC25A20 or SLC25A29 or SLC22A4.
- CoA + gamma-linolenoylcarnitine ⇌ gamma-linolenoyl-CoA + L-carnitine in the mitochondria. HMR_2750 (EC 2.3.1.7), encoded by CRAT or CPT2.
- eicosatrienoylcarnitine [mitochondria] + L-carnitine [cytosol] ⇌ eicosatrienoylcarnitine [cytosol] + L-carnitine [mitochondria]. HMR 2753, encoded by SLC25A20 or SLC25A29 or SLC22A4.
- CoA + eicosatrienoylcarnitine ⇌ dihomo-gamma-linolenoyl-CoA + L-carnitine in the mitochondria. HMR_2754 (EC 2.3.1.7), encoded by CRAT or CPT2.
- arachidonyl-carnitine [mitochondria] + L-carnitine [cytosol] ⇌ arachidonyl-carnitine [cytosol] + L-carnitine [mitochondria]. HMR 2757, encoded by SLC25A20 or SLC25A29 or SLC22A4.
- arachidonyl-carnitine + CoA ⇌ arachidonyl-CoA + L-carnitine in the mitochondria. HMR_2758 (EC 2.3.1.7), encoded by CRAT or CPT2.
- L-carnitine [cytosol] + ocosatetraenoylcarnitine [mitochondria] ⇌ L-carnitine [mitochondria] + ocosatetraenoylcarnitine [cytosol]. HMR 2760, encoded by SLC25A20 or SLC25A29 or SLC22A4.
- (7Z,10Z,13Z,16Z)-docosatetraenoyl-CoA + L-carnitine ⇌ CoA + ocosatetraenoylcarnitine in the mitochondria. HMR_2761 (EC 2.3.1.7), encoded by CRAT or CPT2.
- (4Z,7Z,10Z,13Z,16Z)-docosapentaenoylcarnitine [cytosol] + L-carnitine [mitochondria] ⇌ (4Z,7Z,10Z,13Z,16Z)-docosapentaenoylcarnitine [mitochondria] + L-carnitine [cytosol]. HMR 2764, encoded by SLC25A20 or SLC25A29 or SLC22A4.
- (4Z,7Z,10Z,13Z,16Z)-docosapentaenoyl-CoA + L-carnitine ⇌ (4Z,7Z,10Z,13Z,16Z)-docosapentaenoylcarnitine + CoA in the mitochondria. HMR_2766 (EC 2.3.1.7), encoded by CRAT or CPT2.
- eicosadienoylcarnitine [mitochondria] + L-carnitine [cytosol] ⇌ eicosadienoylcarnitine [cytosol] + L-carnitine [mitochondria]. HMR 2769, encoded by SLC25A20 or SLC25A29 or SLC22A4.
- (11Z,14Z)-eicosadienoyl-CoA + L-carnitine ⇌ CoA + eicosadienoylcarnitine in the mitochondria. Carnitine O-Acetyltransferase (EC 2.3.1.7), encoded by CRAT or CPT2.
- (13Z,16Z)-docosadienoylcarnitine [cytosol] + L-carnitine [mitochondria] ⇌ (13Z,16Z)-docosadienoylcarnitine [mitochondria] + L-carnitine [cytosol]. HMR 2772, encoded by SLC25A20 or SLC25A29 or SLC22A4.
- (13Z,16Z)-docosadienoyl-CoA + L-carnitine ⇌ (13Z,16Z)-docosadienoylcarnitine + CoA + H+ in the mitochondria. Carnitine O-Acetyltransferase (EC 2.3.1.7), encoded by CRAT or CPT2.
- 10,13,16-docosatrienoylcarnitine [cytosol] + L-carnitine [mitochondria] ⇌ 10,13,16-docosatrienoylcarnitine [mitochondria] + L-carnitine [cytosol]. HMR 2775, encoded by SLC25A20 or SLC25A29 or SLC22A4.
- 10,13,16-docosatrienoyl-CoA + L-carnitine ⇌ 10,13,16-docosatrienoylcarnitine + CoA in the mitochondria. Carnitine O-Acetyltransferase (EC 2.3.1.7), encoded by CRAT or CPT2.
- 4(R),8-dimethyl-nonanoyl-CoA + L-carnitine ⇌ 4,8-dimethylnonanoylcarnitine + CoA in the mitochondria. HMR_3519, no gene assigned.
- CoA + linoleic-carnitine → L-carnitine + linoleoyl-CoA in the mitochondria. HMR_2745 (EC 2.3.1.7), encoded by CRAT or CPT2.

Genes: SLC25A20, CRAT, CPT2, CROT, SLC25A29, SLC22A4